Glycine, serine and threonine metabolism in Bacteroides caccae (metagenomic species pangenome msp_0023)
Subsystem of Gut microbiome atlas model msp_0023, a genome-scale metabolic model of Bacteroides caccae (metagenomic species pangenome msp_0023). It holds 27 reactions.
The model file names no subsystems; reactions are grouped by the subsystem or pathway that their identifiers have in BiGG, VMH, KEGG or MetaCyc, so a group may be only a fragment of its pathway.

reaction | equation | compartment | EC | gene rule | PMID
rxn00274: Succinyl-CoA:glycine C-succinyl-transferase(decarboxylating) | CoA + L-2-Amino-acetoacetate → Acetyl-CoA + Glycine | cytosol | 2.3.1.29, 2.3.1.37 | - | -
rxn00270: S-Adenosyl-L-methionine:glycine methyltransferase | S-Adenosyl-L-methionine + Glycine → S-Adenosyl-homocysteine + H+ + Sarcosine | cytosol | 2.1.1.20, 2.1.1.156 | - | -
rxn00275: Glycine:2-oxoglutarate aminotransferase | 2-Oxoglutarate + Glycine ⇌ L-Glutamate + Glyoxalate | cytosol | 2.6.1.4 | - | -
rxn02914: 3-Phosphoserine:2-oxoglutarate aminotransferase | 2-Oxoglutarate + phosphoserine ⇌ L-Glutamate + 3-Phosphonooxypyruvate | cytosol | 2.6.1.52 | - | -
rxn04786: L-2,4-diaminobutyrate:2-oxoglutarate 4-aminotransferase | L-Glutamate + L-Aspartate4-semialdehyde ⇌ 2-Oxoglutarate + L-2,4-Diaminobutyrate | cytosol | 2.6.1.76 | - | -
rxn07465: L-2,4-diaminobutanoate carboxy-lyase | H+ + L-2,4-Diaminobutyrate → CO2 + 1,3-Propanediamine | cytosol | 4.1.1.86 | - | -
rxn01101: 3-Phospho-D-glycerate:NAD+ 2-oxidoreductase | NADH + H+ + 3-Phosphonooxypyruvate → NAD + 3-Phosphoglycerate | cytosol | 1.1.1.95 | - | -
rxn00424: L-Serine:glyoxylate aminotransferase | Glyoxalate + L-Serine ⇌ Glycine + Hydroxypyruvate | cytosol | 2.6.1.45 | - | -
rxn00541: L-Threonine acetaldehyde-lyase | Glycine + Acetaldehyde → L-Threonine | cytosol | 4.1.2.5 | - | -
rxn00737: L-threonine ammonia-lyase | L-Threonine → NH3 + 2-Oxobutyrate | cytosol | 4.3.1.19 | - | -
rxn00692: 5,10-Methylenetetrahydrofolate:glycine hydroxymethyltransferase | H2O + Glycine + 5-10-Methylenetetrahydrofolate ⇌ L-Serine + Tetrahydrofolate | cytosol | 2.1.2.1 | - | -
rxn00165: L-serine ammonia-lyase | L-Serine → NH3 + Pyruvate | cytosol | 4.2.1.13, 4.3.1.15, 4.3.1.17, 4.3.1.19 | - | -
rxn00422: L-Serine:pyruvate aminotransferase | Pyruvate + L-Serine ⇌ L-Alanine + Hydroxypyruvate | cytosol | 2.6.1.51 | - | -
rxn01964: L-Serine hydro-lyase (adding indoleglycerol-phosphate) | L-Serine + Indoleglycerol phosphate → H2O + L-Tryptophan + Glyceraldehyde3-phosphate | cytosol | 4.2.1.20 | - | -
rxn06044: CDPdiacylglycerol:L-serine 3-O-phosphatidyltransferase | L-Serine + CDP-diacylglycerol → CMP + H+ + ps_BS | cytosol | 2.7.8.8 | - | -
rxn06600: S-aminomethyldihydrolipoylprotein:(6S)-tetrahydrofolate | Tetrahydrofolate + S-Aminomethyldihydrolipoylprotein ⇌ NH3 + 5-10-Methylenetetrahydrofolate + Dihydrolipolprotein | cytosol | 2.1.2.10 | - | -
rxn06493: dihydrolipoylprotein:NAD+ oxidoreductase | NAD + Dihydrolipolprotein ⇌ NADH + H+ + Lipoylprotein | cytosol | 1.8.1.4 | - | -
rxn06377: glycine:lipoylprotein oxidoreductase (decarboxylating and | Glycine + H+ + Lipoylprotein → CO2 + S-Aminomethyldihydrolipoylprotein | cytosol | 1.4.4.2 | - | -
rxn00337: ATP:L-aspartate 4-phosphotransferase | ATP + L-Aspartate + H+ ⇌ ADP + 4-Phospho-L-aspartate | cytosol | 2.7.2.4 | - | -
rxn01643: L-Aspartate-4-semialdehyde:NADP+ oxidoreductase (phosphorylating) | NADP + Phosphate + L-Aspartate4-semialdehyde ⇌ NADPH + 4-Phospho-L-aspartate | cytosol | 1.2.1.11 | - | -
rxn00420: L-O-Phosphoserine phosphohydrolase | H2O + phosphoserine → Phosphate + L-Serine + H+ | cytosol | 3.1.3.3 | - | -
rxn01068: L-Threonine:NAD+ oxidoreductase | NADH + H+ + L-2-Amino-acetoacetate → NAD + L-Threonine | cytosol | 1.1.1.103 | - | -
rxn01301: L-Homoserine:NAD+ oxidoreductase | NADH + H+ + L-Aspartate4-semialdehyde → NAD + L-Homoserine | cytosol | 1.1.1.3 | - | -
rxn01300: ATP:L-homoserine O-phosphotransferase | ATP + L-Homoserine → ADP + O-Phospho-L-homoserine | cytosol | 2.7.1.39 | - | -
rxn01069: O-Phospho-L-homoserine phospho-lyase (adding water) | H2O + O-Phospho-L-homoserine → Phosphate + H+ + L-Threonine | cytosol | 4.2.3.1, 4.2.99.2 | - | -
rxn01302: L-Homoserine:NADP+ oxidoreductase | NADPH + H+ + L-Aspartate4-semialdehyde → NADP + L-Homoserine | cytosol | 1.1.1.3 | - | -
rxn04142: L-Allothreonine acetaldehyde-lyase | L-Allothreonine → Glycine + Acetaldehyde | cytosol | 4.1.2.5 | - | -